Glycerophospholipid metabolism in Limosilactobacillus reuteri MM2-3
Subsystem of Lactobacillus_reuteri_MM2_3_ (opencobra/cobratoolbox), a genome-scale metabolic model of Limosilactobacillus reuteri MM2-3. It holds 154 reactions and 19 genes.

1. 1,3-propanediol dehydrogenase, reversible
   3-Hydroxypropanal + proton + Nicotinamide adenine dinucleotide - reduced <-> Propane-1,3-diol + Nicotinamide adenine dinucleotide  (cytosol)
   Genes: 585517.3.peg.436

2. 14-methyl-hexa-decanoyl-ACP[acyl-carrier-protein] transferase
   Coenzyme A + 14-methyl-hexa-decanoyl-ACP <-> acyl carrier protein + fa12coa,Anteiso-C17:0 CoA Anteisoheptadecanoyl-CoA  (cytosol)
   Genes: 585517.3.peg.898

3. 2-methylbutanoyl-CoA[acyl-carrier-protein] transferase
   2-methylbutanoyl-CoA(4-) + acyl carrier protein <-> Coenzyme A + 2-methylbutanoyl-ACP,2-methylbutyryl-ACP  (cytosol)
   Genes: 585517.3.peg.898

4. 12-methyl-tetra-decanoyl-ACP[acyl-carrier-protein] transferase
   Coenzyme A + 12-methyl-tetra-decanoyl-ACP <-> acyl carrier protein + fa4coa,Anteiso-C15:0 CoA Anteisopentadecanoyl-CoA  (cytosol)
   Genes: 585517.3.peg.898

5. 2-methylpropionyl-CoA[acyl-carrier-protein] transferase
   acyl carrier protein + isobutyryl-CoA(4-) <-> Coenzyme A + 2-methylpropionyl-ACP,isobutyryl-ACP  (cytosol)
   Genes: 585517.3.peg.898

6. 14-methyl-pentadecanoyl-ACP[acyl-carrier-protein] transferase
   Coenzyme A + 14-methyl-pentadecanoyl-ACP <-> acyl carrier protein + fa6coa,Iso-C16:0 CoA Isohexadecanoyl-CoA  (cytosol)
   Genes: 585517.3.peg.898

7. 15-methyl-hexa-decanoyl-ACP[acyl-carrier-protein] transferase
   Coenzyme A + 15-methyl-hexa-decanoyl-ACP <-> acyl carrier protein + fa11coa, Iso-C17:0 CoA Isoheptadecanoyl-CoA  (cytosol)
   Genes: 585517.3.peg.898

8. 13-methyl-tetra-decanoyl-ACP[acyl-carrier-protein] transferase
   Coenzyme A + 13-methyl-tetra-decanoyl-ACP <-> acyl carrier protein + fa3coa,Iso-C15:0 CoA Isopentadecanoyl-CoA  (cytosol)
   Genes: 585517.3.peg.898

9. 12-methyl-tridecanoyl-ACP[acyl-carrier-protein] transferase
   Coenzyme A + 12-methyl-tridecanoyl-ACP <-> acyl carrier protein + fa1coa,Iso-C14:0 CoA Isotetradecanoyl-CoA  (cytosol)
   Genes: 585517.3.peg.898

10. 3-methylbutanoyl-CoA[acyl-carrier-protein] transferase
   acyl carrier protein + Isovaleryl-CoA <-> Coenzyme A + 3-methylbutanoyl-ACP,isovaleryl-ACP  (cytosol)
   Genes: 585517.3.peg.898

11. hexadecanoyl-ACP[acyl-carrier-protein] transferase
   Coenzyme A + Palmitoyl-ACP (n-C16:0ACP) <-> acyl carrier protein + Palmitoyl-CoA (n-C16:0CoA)  (cytosol)
   Genes: 585517.3.peg.898

12. stearyl-ACP[acyl-carrier-protein] transferase
   Coenzyme A + Octadecanoyl-ACP (n-C18:0ACP) <-> acyl carrier protein + Stearoyl-CoA (n-C18:0CoA)  (cytosol)
   Genes: 585517.3.peg.898

13. tetradecanoyl-ACP[acyl-carrier-protein] transferase
   Coenzyme A + Myristoyl-ACP (n-C14:0ACP) <-> acyl carrier protein + Tetradecanoyl-CoA (n-C14:0CoA)  (cytosol)
   Genes: 585517.3.peg.898

14. myristoyl-1-acylglycerol-3-phosphate O-acyltransferase
   Tetradecanoyl-CoA (n-C14:0CoA) + 1-tetradecanoyl-sn-glycerol 3-phosphate -> Coenzyme A + 1,2-ditetradecanoyl-sn-glycerol 3-phosphate  (cytosol)
   Genes: 585517.3.peg.1320

15. CDP-diacylglycerol synthetase (n-C14:0), EC 2.7.7.41
   proton + 1,2-ditetradecanoyl-sn-glycerol 3-phosphate + CTP -> Diphosphate + CDP-1,2-ditetradecanoylglycerol  (cytosol)
   Genes: 585517.3.peg.1329

16. Phosphatidylglycerol synthase (n-C14:0)
   CDP-1,2-ditetradecanoylglycerol + Glycerol 3-phosphate -> proton + CMP + Phosphatidylglycerophosphate (ditetradecanoyl, n-C14:0)  (cytosol)
   Genes: 585517.3.peg.976

17. phosphatidylglycerol phosphate phosphatase (n-C14:0)
   Water + Phosphatidylglycerophosphate (ditetradecanoyl, n-C14:0) -> hydrogenphosphate + Phosphatidylglycerol (ditetradecanoyl, n-C14:0)  (cytosol)
   Genes: 585517.3.peg.1559

18. myristoyl-cardiolipin synthase
   2 Phosphatidylglycerol (ditetradecanoyl, n-C14:0) <-> Glycerol + cardiolipin (tetratetradecanoyl, n-C14:0)  (cytosol)
   Genes: 585517.3.peg.248 or 585517.3.peg.455

19. palmitoyl-cardiolipin synthase
   2 Phosphatidylglycerol (dihexadecanoyl, n-C16:0) <-> Glycerol + cardiolipin (tetrahexadecanoyl, n-C16:0)  (cytosol)
   Genes: 585517.3.peg.248 or 585517.3.peg.455

20. stearoyl-cardiolipin synthase
   2 Phosphatidylglycerol (dioctadecanoyl, n-C18:0) <-> Glycerol + cardiolipin (tetraoctadecanoyl, n-C18:0)  (cytosol)
   Genes: 585517.3.peg.248 or 585517.3.peg.455

21. anteisopentadecanoyl-cardiolipin synthase
   2 Phosphatidylglycerol (12-methyl-tetradecanoyl, anteiso-C15) <-> Glycerol + cardiolipin (12-methyl-tetradecanoyl, anteiso-C15)  (cytosol)
   Genes: 585517.3.peg.248 or 585517.3.peg.455

22. anteisoheptadecanoyl-cardiolipin synthase
   2 Phosphatidylglycerol (14-methyl-hexadecanoyl, anteiso-C17) <-> Glycerol + cardiolipin (14-methyl-hexadecanoyl, anteiso-C17)  (cytosol)
   Genes: 585517.3.peg.248 or 585517.3.peg.455

23. isotetradecanoyl-cardiolipin synthase
   2 Phosphatidylglycerol (12-methyltridecanoyl, iso-C14) <-> Glycerol + cardiolipin (12-methyl-tridecanoyl, iso-C14)  (cytosol)
   Genes: 585517.3.peg.248 or 585517.3.peg.455

24. isopentadecanoyl-cardiolipin synthase
   2 Phosphatidylglycerol (13-methyltetradecanoyl, iso-C15) <-> Glycerol + cardiolipin (13-methyl-tetradecanoyl, iso-C15)  (cytosol)
   Genes: 585517.3.peg.248 or 585517.3.peg.455

25. isohexadecanoyl-cardiolipin synthase
   2 Phosphatidylglycerol (14-methylpentadecanoyl, iso-C16) <-> Glycerol + cardiolipin (14-methyl-pentadecanoyl, iso-C16)  (cytosol)
   Genes: 585517.3.peg.248 or 585517.3.peg.455

26. isoheptadecanoyl-cardiolipin synthase
   2 Phosphatidylglycerol (15-methyl-hexadecanoyl, iso-C17) <-> Glycerol + cardiolipin (15-methyl-hexadecanoyl, iso-C17)  (cytosol)
   Genes: 585517.3.peg.248 or 585517.3.peg.455

27. Glycerol dehydrogenase, EC 1.1.1.6
   Nicotinamide adenine dinucleotide + Glycerol -> proton + Nicotinamide adenine dinucleotide - reduced + glycerone  (cytosol)
   Genes: 585517.3.peg.294

28. glycerol kinase, EC 2.7.1.30
   ATP + Glycerol -> proton + ADP + Glycerol 3-phosphate  (cytosol)
   Genes: 585517.3.peg.1489

29. glycerol-3-phosphate acyltransferase (C12:0), EC 2.3.1.15
   Dodecanoyl-ACP (n-C12:0ACP) + Glycerol 3-phosphate -> acyl carrier protein + 1-acyl-sn-glycerol 3-phosphate(2-)  (cytosol)
   Genes: 585517.3.peg.1420 and 585517.3.peg.1421 and 585517.3.peg.1811

30. 1-tetradecanoyl-sn-glycerol 3-phosphate O-acyltransferase (n-C12:0), EC 2.3.1.51
   Dodecanoyl-ACP (n-C12:0ACP) + 1-acyl-sn-glycerol 3-phosphate(2-) -> acyl carrier protein + 1,2-didodecanoyl-sn-glycerol 3-phosphate  (cytosol)
   Genes: 585517.3.peg.1320

31. CDP-diacylglycerol synthetase (n-C12:0), EC 2.7.7.41
   proton + CTP + 1,2-didodecanoyl-sn-glycerol 3-phosphate -> Diphosphate + CDP-1,2-didodecanoylglycerol  (cytosol)
   Genes: 585517.3.peg.1329

32. Phosphatidylglycerol synthase (n-C12:0), EC 2.7.8.5
   CDP-1,2-didodecanoylglycerol + Glycerol 3-phosphate -> proton + CMP + Phosphatidylglycerophosphate (didodecanoyl, n-C12:0)  (cytosol)
   Genes: 585517.3.peg.976

33. phosphatidylglycerol phosphate phosphatase (n-C14:0), EC 3.1.3.27
   Water + Phosphatidylglycerophosphate (didodecanoyl, n-C12:0) -> hydrogenphosphate + Phosphatidylglycerol (didodecanoyl, n-C12:0)  (cytosol)
   Genes: 585517.3.peg.1559

34. Lysophospholipase L1 (2-acylglycerophosphotidate, n-C12:0)
   Water + 1-acyl-sn-glycerol 3-phosphate(2-) -> proton + laurate + Glycerol 3-phosphate  (cytosol)
   Genes: 585517.3.peg.142

35. glycerol-3-phosphate acyltransferase (C14:0), EC 2.3.1.15
   Myristoyl-ACP (n-C14:0ACP) + Glycerol 3-phosphate -> acyl carrier protein + 1-tetradecanoyl-sn-glycerol 3-phosphate  (cytosol)
   Genes: 585517.3.peg.1420 and 585517.3.peg.1421 and 585517.3.peg.1811

36. 1-tetradecanoyl-sn-glycerol 3-phosphate O-acyltransferase (n-C14:0), EC 2.3.1.51
   Myristoyl-ACP (n-C14:0ACP) + 1-tetradecanoyl-sn-glycerol 3-phosphate -> acyl carrier protein + 1,2-ditetradecanoyl-sn-glycerol 3-phosphate  (cytosol)
   Genes: 585517.3.peg.1320

37. Lysophospholipase L1 (2-acylglycerophosphotidate, n-C14:0)
   Water + 1-tetradecanoyl-sn-glycerol 3-phosphate -> proton + Glycerol 3-phosphate + tetradecanoate (n-C14:0)  (cytosol)
   Genes: 585517.3.peg.142

38. glycerol-3-phosphate acyltransferase (C14:1), EC 2.3.1.15
   cis-tetradec-7-enoyl-[acyl-carrier protein] (n-C14:1) + Glycerol 3-phosphate -> acyl carrier protein + 1-tetradec-7-enoyl-sn-glycerol 3-phosphate  (cytosol)
   Genes: 585517.3.peg.1420 and 585517.3.peg.1421 and 585517.3.peg.1811

39. 1-tetradec-7-enoyl-sn-glycerol 3-phosphate O-acyltransferase (n-C14:1), EC 2.3.1.51
   1-tetradec-7-enoyl-sn-glycerol 3-phosphate + cis-tetradec-7-enoyl-[acyl-carrier protein] (n-C14:1) -> acyl carrier protein + 1,2-ditetradec-7-enoyl-sn-glycerol 3-phosphate  (cytosol)
   Genes: 585517.3.peg.1320

40. CDP-diacylglycerol synthetase (n-C14:1), EC 2.7.7.41
   proton + CTP + 1,2-ditetradec-7-enoyl-sn-glycerol 3-phosphate -> Diphosphate + CDP-1,2-ditetradec-7-enoylglycerol  (cytosol)
   Genes: 585517.3.peg.1329

41. Phosphatidylglycerol synthase (n-C14:1)
   CDP-1,2-ditetradec-7-enoylglycerol + Glycerol 3-phosphate -> proton + CMP + Phosphatidylglycerophosphate (ditetradec-7-enoyl, n-C14:1)  (cytosol)
   Genes: 585517.3.peg.976

42. phosphatidylglycerol phosphate phosphatase (n-C14:1)
   Water + Phosphatidylglycerophosphate (ditetradec-7-enoyl, n-C14:1) -> hydrogenphosphate + Phosphatidylglycerol (ditetradec-7-enoyl, n-C14:1)  (cytosol)
   Genes: 585517.3.peg.1559

43. Lysophospholipase L1 (2-acylglycerophosphotidate, n-C14:1)
   Water + 1-tetradec-7-enoyl-sn-glycerol 3-phosphate -> proton + Glycerol 3-phosphate + tetradecenoate (n-C14:1)  (cytosol)
   Genes: 585517.3.peg.142

44. glycerol-3-phosphate acyltransferase (C16:0), EC 2.3.1.15
   Palmitoyl-ACP (n-C16:0ACP) + Glycerol 3-phosphate -> acyl carrier protein + 1-hexadecanoyl-sn-glycerol 3-phosphate  (cytosol)
   Genes: 585517.3.peg.1420 and 585517.3.peg.1421 and 585517.3.peg.1811

45. palmitoyl-1-acylglycerol-3-phosphate O-acyltransferase
   Palmitoyl-CoA (n-C16:0CoA) + 1-hexadecanoyl-sn-glycerol 3-phosphate -> Coenzyme A + 1,2-dihexadecanoyl-sn-glycerol 3-phosphate  (cytosol)
   Genes: 585517.3.peg.1320

46. CDP-diacylglycerol synthetase (n-C16:0), EC 2.7.7.41
   proton + 1,2-dihexadecanoyl-sn-glycerol 3-phosphate + CTP -> Diphosphate + CDP-1,2-dihexadecanoylglycerol  (cytosol)
   Genes: 585517.3.peg.1329

47. Phosphatidylglycerol synthase (n-C16:0), EC 2.7.8.5
   CDP-1,2-dihexadecanoylglycerol + Glycerol 3-phosphate -> proton + CMP + Phosphatidylglycerophosphate (dihexadecanoyl, n-C16:0)  (cytosol)
   Genes: 585517.3.peg.976

48. phosphatidylglycerol phosphate phosphatase (n-C16:0), EC 3.1.3.27
   Water + Phosphatidylglycerophosphate (dihexadecanoyl, n-C16:0) -> hydrogenphosphate + Phosphatidylglycerol (dihexadecanoyl, n-C16:0)  (cytosol)
   Genes: 585517.3.peg.1559

49. 1-hexadecanoyl-sn-glycerol 3-phosphate O-acyltransferase (n-C16:0), EC 2.3.1.51
   Palmitoyl-ACP (n-C16:0ACP) + 1-hexadecanoyl-sn-glycerol 3-phosphate -> acyl carrier protein + 1,2-dihexadecanoyl-sn-glycerol 3-phosphate  (cytosol)
   Genes: 585517.3.peg.1320

50. Lysophospholipase L1 (2-acylglycerophosphotidate, n-C16:0)
   Water + 1-hexadecanoyl-sn-glycerol 3-phosphate -> proton + Glycerol 3-phosphate + Hexadecanoate (n-C16:0)  (cytosol)
   Genes: 585517.3.peg.142

51. glycerol-3-phosphate acyltransferase (C16:1), EC 2.3.1.15
   cis-hexadec-9-enoyl-[acyl-carrier protein] (n-C16:1) + Glycerol 3-phosphate -> acyl carrier protein + 1-hexadec-9-enoyl-sn-glycerol 3-phosphate  (cytosol)
   Genes: 585517.3.peg.1420 and 585517.3.peg.1421 and 585517.3.peg.1811

52. 1-hexadec-7-enoyl-sn-glycerol 3-phosphate O-acyltransferase (n-C16:1), EC 2.3.1.51
   1-hexadec-9-enoyl-sn-glycerol 3-phosphate + cis-hexadec-9-enoyl-[acyl-carrier protein] (n-C16:1) -> acyl carrier protein + 1,2-dihexadec-9-enoyl-sn-glycerol 3-phosphate  (cytosol)
   Genes: 585517.3.peg.1320

53. CDP-diacylglycerol synthetase (n-C16:1), EC 2.7.7.41
   proton + CTP + 1,2-dihexadec-9-enoyl-sn-glycerol 3-phosphate -> Diphosphate + CDP-1,2-dihexadec-9-enoylglycerol  (cytosol)
   Genes: 585517.3.peg.1329

54. Phosphatidylglycerol synthase (n-C16:1), EC 2.7.8.5
   CDP-1,2-dihexadec-9-enoylglycerol + Glycerol 3-phosphate -> proton + CMP + Phosphatidylglycerophosphate (dihexadec-9-enoyl, n-C16:1)  (cytosol)
   Genes: 585517.3.peg.976

55. phosphatidylglycerol phosphate phosphatase (n-C16:1), EC 3.1.3.27
   Water + Phosphatidylglycerophosphate (dihexadec-9-enoyl, n-C16:1) -> hydrogenphosphate + Phosphatidylglycerol (dihexadec-9-enoyl, n-C16:1)  (cytosol)
   Genes: 585517.3.peg.1559

56. Lysophospholipase L1 (2-acylglycerophosphotidate, n-C16:1)
   Water + 1-hexadec-9-enoyl-sn-glycerol 3-phosphate -> proton + Glycerol 3-phosphate + Hexadecenoate (n-C16:1)  (cytosol)
   Genes: 585517.3.peg.142

57. glycerol-3-phosphate acyltransferase (C18:0), EC 2.3.1.15
   Octadecanoyl-ACP (n-C18:0ACP) + Glycerol 3-phosphate -> acyl carrier protein + 1-octadecanoyl-sn-glycerol 3-phosphate  (cytosol)
   Genes: 585517.3.peg.1420 and 585517.3.peg.1421 and 585517.3.peg.1811

58. stearoyl-1-acylglycerol-3-phosphate O-acyltransferase
   Stearoyl-CoA (n-C18:0CoA) + 1-octadecanoyl-sn-glycerol 3-phosphate -> Coenzyme A + 1,2-dioctadecanoyl-sn-glycerol 3-phosphate  (cytosol)
   Genes: 585517.3.peg.1320

59. CDP-diacylglycerol synthetase (n-C18:0), EC 2.7.7.41
   proton + 1,2-dioctadecanoyl-sn-glycerol 3-phosphate + CTP -> Diphosphate + CDP-1,2-dioctadecanoylglycerol  (cytosol)
   Genes: 585517.3.peg.1329

60. Phosphatidylglycerol synthase (n-C18:0), EC 2.7.8.5
   CDP-1,2-dioctadecanoylglycerol + Glycerol 3-phosphate -> proton + CMP + Phosphatidylglycerophosphate (dioctadecanoyl, n-C18:0)  (cytosol)
   Genes: 585517.3.peg.976

61. phosphatidylglycerol phosphate phosphatase (n-C18:0), EC 3.1.3.27
   Water + Phosphatidylglycerophosphate (dioctadecanoyl, n-C18:0) -> hydrogenphosphate + Phosphatidylglycerol (dioctadecanoyl, n-C18:0)  (cytosol)
   Genes: 585517.3.peg.1559

62. 1-octadecanoyl-sn-glycerol 3-phosphate O-acyltransferase (n-C18:0), EC 2.3.1.51
   1-octadecanoyl-sn-glycerol 3-phosphate + Octadecanoyl-ACP (n-C18:0ACP) -> acyl carrier protein + 1,2-dioctadecanoyl-sn-glycerol 3-phosphate  (cytosol)
   Genes: 585517.3.peg.1320

63. Lysophospholipase L1 (2-acylglycerophosphotidate, n-C18:0)
   Water + 1-octadecanoyl-sn-glycerol 3-phosphate -> proton + Glycerol 3-phosphate + octadecanoate (n-C18:0)  (cytosol)
   Genes: 585517.3.peg.142

64. glycerol-3-phosphate acyltransferase (C18:1), EC 2.3.1.15
   cis-octadec-11-enoyl-[acyl-carrier protein] (n-C18:1) + Glycerol 3-phosphate -> acyl carrier protein + 1-octadec-11-enoyl-sn-glycerol 3-phosphate  (cytosol)
   Genes: 585517.3.peg.1420 and 585517.3.peg.1421 and 585517.3.peg.1811

65. 1-octadec-7-enoyl-sn-glycerol 3-phosphate O-acyltransferase (n-C18:1), EC 2.3.1.51
   1-octadec-11-enoyl-sn-glycerol 3-phosphate + cis-octadec-11-enoyl-[acyl-carrier protein] (n-C18:1) -> acyl carrier protein + 1,2-dioctadec-11-enoyl-sn-glycerol 3-phosphate  (cytosol)
   Genes: 585517.3.peg.1320

66. CDP-diacylglycerol synthetase (n-C18:1), EC 2.7.7.41
   proton + CTP + 1,2-dioctadec-11-enoyl-sn-glycerol 3-phosphate -> Diphosphate + CDP-1,2-dioctadec-11-enoylglycerol  (cytosol)
   Genes: 585517.3.peg.1329

67. Phosphatidylglycerol synthase (n-C18:1), EC 2.7.8.5
   CDP-1,2-dioctadec-11-enoylglycerol + Glycerol 3-phosphate -> proton + CMP + Phosphatidylglycerophosphate (dioctadec-11-enoyl, n-C18:1)  (cytosol)
   Genes: 585517.3.peg.976

68. phosphatidylglycerol phosphate phosphatase (n-C18:1), EC 3.1.3.27
   Water + Phosphatidylglycerophosphate (dioctadec-11-enoyl, n-C18:1) -> hydrogenphosphate + Phosphatidylglycerol (dioctadec-11-enoyl, n-C18:1)  (cytosol)
   Genes: 585517.3.peg.1559

69. Lysophospholipase L1 (2-acylglycerophosphotidate, n-C18:1)
   Water + 1-octadec-11-enoyl-sn-glycerol 3-phosphate -> proton + Glycerol 3-phosphate + octadecenoate (n-C18:1)  (cytosol)
   Genes: 585517.3.peg.142

70. anteisopentadecanoyl-glycerol-3-phosphate O-acyltransferase
   proton + fa4coa,Anteiso-C15:0 CoA Anteisopentadecanoyl-CoA + Glycerol 3-phosphate -> Coenzyme A + 1-anteisopentadecanoyl-sn-glycerol 3-phosphate (12-methyl-tetradecanoyl, anteiso-C15)  (cytosol)
   Genes: 585517.3.peg.1420 and 585517.3.peg.1421 and 585517.3.peg.1811

71. anteisopentadecanoyl-1-acylglycerol-3-phosphate O-acyltransferase
   1-anteisopentadecanoyl-sn-glycerol 3-phosphate (12-methyl-tetradecanoyl, anteiso-C15) + fa4coa,Anteiso-C15:0 CoA Anteisopentadecanoyl-CoA -> proton + Coenzyme A + 1,2-dianteisopentadecanoyl-sn-glycerol 3-phosphate (12-methyl-tetradecanoyl, anteiso-C15)  (cytosol)
   Genes: 585517.3.peg.1320

72. anteisopentadecanoyl-phosphatidate cytidylyltransferase
   proton + 1,2-dianteisopentadecanoyl-sn-glycerol 3-phosphate (12-methyl-tetradecanoyl, anteiso-C15) + CTP -> Diphosphate + CDP-1,2-dianteisopentadecanoylglycerol (12-methyl-tetradecanoyl, anteiso-C15)  (cytosol)
   Genes: 585517.3.peg.1329

73. anteisopentadecanoyl-CDPdiacylglycerolsn-glycerol-3-phosphate 3-phosphatidyltransferase
   CDP-1,2-dianteisopentadecanoylglycerol (12-methyl-tetradecanoyl, anteiso-C15) + Glycerol 3-phosphate -> proton + CMP + Phosphatidylglycerophosphate (12-methyl-tetradecanoyl, anteiso-C15)  (cytosol)
   Genes: 585517.3.peg.976

74. anteisopentadecanoyl-Phosphatidylglycerophosphate phosphohydrolase
   Water + Phosphatidylglycerophosphate (12-methyl-tetradecanoyl, anteiso-C15) -> hydrogenphosphate + Phosphatidylglycerol (12-methyl-tetradecanoyl, anteiso-C15)  (cytosol)
   Genes: 585517.3.peg.1559

75. anteisoheptadecanoyl-glycerol-3-phosphate O-acyltransferase
   fa12coa,Anteiso-C17:0 CoA Anteisoheptadecanoyl-CoA + Glycerol 3-phosphate -> Coenzyme A + 1-anteisoheptadecanoyl-sn-glycerol 3-phosphate (14-methyl-hexadecanoyl, anteiso-C17)  (cytosol)
   Genes: 585517.3.peg.1420 and 585517.3.peg.1421 and 585517.3.peg.1811

76. anteisoheptadecanoyl-1-acylglycerol-3-phosphate O-acyltransferase
   1-anteisoheptadecanoyl-sn-glycerol 3-phosphate (14-methyl-hexadecanoyl, anteiso-C17) + fa12coa,Anteiso-C17:0 CoA Anteisoheptadecanoyl-CoA -> Coenzyme A + 1,2-dianteisoheptadecanoyl-sn-glycerol 3-phosphate (14-methyl-hexadecanoyl, anteiso-C17)  (cytosol)
   Genes: 585517.3.peg.1320

77. anteisoheptadecanoyl-phosphatidate cytidylyltransferase
   proton + 1,2-dianteisoheptadecanoyl-sn-glycerol 3-phosphate (14-methyl-hexadecanoyl, anteiso-C17) + CTP -> Diphosphate + CDP-1,2-dianteisoheptadecanoylglycerol (14-methyl-hexadecanoyl, anteiso-C17)  (cytosol)
   Genes: 585517.3.peg.1329

78. anteisoheptadecanoyl-CDPdiacylglycerolsn-glycerol-3-phosphate 3-phosphatidyltransferase
   CDP-1,2-dianteisoheptadecanoylglycerol (14-methyl-hexadecanoyl, anteiso-C17) + Glycerol 3-phosphate -> proton + CMP + Phosphatidylglycerophosphate (14-methyl-hexadecanoyl, anteiso-C17)  (cytosol)
   Genes: 585517.3.peg.976

79. anteisoheptadecanoyl-Phosphatidylglycerophosphate phosphohydrolase
   Water + Phosphatidylglycerophosphate (14-methyl-hexadecanoyl, anteiso-C17) -> hydrogenphosphate + Phosphatidylglycerol (14-methyl-hexadecanoyl, anteiso-C17)  (cytosol)
   Genes: 585517.3.peg.1559

80. isotetradecanoyl-glycerol-3-phosphate O-acyltransferase
   proton + fa1coa,Iso-C14:0 CoA Isotetradecanoyl-CoA + Glycerol 3-phosphate -> Coenzyme A + 1-isotetradecanoyl-sn-glycerol 3-phosphate (12-methyl-tridecanoyl, iso-C14)  (cytosol)
   Genes: 585517.3.peg.1420 and 585517.3.peg.1421 and 585517.3.peg.1811

81. isotetradecanoyl-1-acylglycerol-3-phosphate O-acyltransferase
   fa1coa,Iso-C14:0 CoA Isotetradecanoyl-CoA + 1-isotetradecanoyl-sn-glycerol 3-phosphate (12-methyl-tridecanoyl, iso-C14) -> proton + Coenzyme A + 1,2-diisotetradecanoyl-sn-glycerol 3-phosphate (12-methyl-tridecanoyl, iso-C14)  (cytosol)
   Genes: 585517.3.peg.1320

82. isotetradecanoyl-phosphatidate cytidylyltransferase
   proton + 1,2-diisotetradecanoyl-sn-glycerol 3-phosphate (12-methyl-tridecanoyl, iso-C14) + CTP -> Diphosphate + CDP-1,2-diisotetradecanoylglycerol (12-methyl-tridecanoyl, iso-C14)  (cytosol)
   Genes: 585517.3.peg.1329

83. isotetradecanoyl-CDPdiacylglycerolsn-glycerol-3-phosphate 3-phosphatidyltransferase
   CDP-1,2-diisotetradecanoylglycerol (12-methyl-tridecanoyl, iso-C14) + Glycerol 3-phosphate -> proton + CMP + Phosphatidylglycerophosphate (12-methyltridecanoyl, iso-C14)  (cytosol)
   Genes: 585517.3.peg.976

84. isotetradecanoyl-Phosphatidylglycerophosphate phosphohydrolase
   Water + Phosphatidylglycerophosphate (12-methyltridecanoyl, iso-C14) -> hydrogenphosphate + Phosphatidylglycerol (12-methyltridecanoyl, iso-C14)  (cytosol)
   Genes: 585517.3.peg.1559

85. isopentadecanoyl-glycerol-3-phosphate O-acyltransferase
   proton + fa3coa,Iso-C15:0 CoA Isopentadecanoyl-CoA + Glycerol 3-phosphate -> Coenzyme A + 1-isopentadecanoyl-sn-glycerol 3-phosphate (13-methyl-tetradecanoyl, iso-C15)  (cytosol)
   Genes: 585517.3.peg.1420 and 585517.3.peg.1421 and 585517.3.peg.1811

86. isopentadecanoyl-1-acylglycerol-3-phosphate O-acyltransferase
   fa3coa,Iso-C15:0 CoA Isopentadecanoyl-CoA + 1-isopentadecanoyl-sn-glycerol 3-phosphate (13-methyl-tetradecanoyl, iso-C15) -> proton + Coenzyme A + 1,2-diisopentadecanoyl-sn-glycerol 3-phosphate (13-methyl-tetradecanoyl, iso-C15)  (cytosol)
   Genes: 585517.3.peg.1320

87. isopentadecanoyl-phosphatidate cytidylyltransferase
   proton + 1,2-diisopentadecanoyl-sn-glycerol 3-phosphate (13-methyl-tetradecanoyl, iso-C15) + CTP -> Diphosphate + CDP-1,2-diisopentadecanoylglycerol (13-methyl-tetradecanoyl, iso-C15)  (cytosol)
   Genes: 585517.3.peg.1329

88. isopentadecanoyl-CDPdiacylglycerolsn-glycerol-3-phosphate 3-phosphatidyltransferase
   CDP-1,2-diisopentadecanoylglycerol (13-methyl-tetradecanoyl, iso-C15) + Glycerol 3-phosphate -> proton + CMP + Phosphatidylglycerophosphate (13-methyltetradecanoyl, iso-C15)  (cytosol)
   Genes: 585517.3.peg.976

89. isopentadecanoyl-Phosphatidylglycerophosphate phosphohydrolase
   Water + Phosphatidylglycerophosphate (13-methyltetradecanoyl, iso-C15) -> hydrogenphosphate + Phosphatidylglycerol (13-methyltetradecanoyl, iso-C15)  (cytosol)
   Genes: 585517.3.peg.1559

90. isohexadecanoyl-glycerol-3-phosphate O-acyltransferase
   proton + fa6coa,Iso-C16:0 CoA Isohexadecanoyl-CoA + Glycerol 3-phosphate -> Coenzyme A + 1-isohexadecanoyl-sn-glycerol 3-phosphate (14-methyl-pentadecanoyl, iso-C16)  (cytosol)
   Genes: 585517.3.peg.1420 and 585517.3.peg.1421 and 585517.3.peg.1811

91. isohexadecanoyl-1-acylglycerol-3-phosphate O-acyltransferase
   fa6coa,Iso-C16:0 CoA Isohexadecanoyl-CoA + 1-isohexadecanoyl-sn-glycerol 3-phosphate (14-methyl-pentadecanoyl, iso-C16) -> proton + Coenzyme A + 1,2-diisohexadecanoyl-sn-glycerol 3-phosphate (14-methyl-pentadecanoyl, iso-C16)  (cytosol)
   Genes: 585517.3.peg.1320

92. isohexadecanoyl-phosphatidate cytidylyltransferase
   proton + 1,2-diisohexadecanoyl-sn-glycerol 3-phosphate (14-methyl-pentadecanoyl, iso-C16) + CTP -> Diphosphate + CDP-1,2-diisohexadecanoylglycerol (14-methyl-pentadecanoyl, iso-C16)  (cytosol)
   Genes: 585517.3.peg.1329

93. isohexadecanoyl-CDPdiacylglycerolsn-glycerol-3-phosphate 3-phosphatidyltransferase
   CDP-1,2-diisohexadecanoylglycerol (14-methyl-pentadecanoyl, iso-C16) + Glycerol 3-phosphate -> proton + CMP + Phosphatidylglycerophosphate (14-methylpentadecanoyl, iso-C16)  (cytosol)
   Genes: 585517.3.peg.976

94. isohexadecanoyl-Phosphatidylglycerophosphate phosphohydrolase
   Water + Phosphatidylglycerophosphate (14-methylpentadecanoyl, iso-C16) -> hydrogenphosphate + Phosphatidylglycerol (14-methylpentadecanoyl, iso-C16)  (cytosol)
   Genes: 585517.3.peg.1559

95. isoheptadecanoyl-glycerol-3-phosphate O-acyltransferase
   fa11coa, Iso-C17:0 CoA Isoheptadecanoyl-CoA + Glycerol 3-phosphate -> Coenzyme A + 1-isoheptadecanoyl-sn-glycerol 3-phosphate (15-methyl-hexadecanoyl, iso-C17)  (cytosol)
   Genes: 585517.3.peg.1420 and 585517.3.peg.1421 and 585517.3.peg.1811

96. isoheptadecanoyl-1-acylglycerol-3-phosphate O-acyltransferase
   fa11coa, Iso-C17:0 CoA Isoheptadecanoyl-CoA + 1-isoheptadecanoyl-sn-glycerol 3-phosphate (15-methyl-hexadecanoyl, iso-C17) -> Coenzyme A + 1,2-diisoheptadecanoyl-sn-glycerol 3-phosphate (15-methyl-hexadecanoyl, iso-C17)  (cytosol)
   Genes: 585517.3.peg.1320

97. isoheptadecanoyl-phosphatidate cytidylyltransferase
   proton + 1,2-diisoheptadecanoyl-sn-glycerol 3-phosphate (15-methyl-hexadecanoyl, iso-C17) + CTP -> Diphosphate + CDP-1,2-diisoheptadecanoylglycerol (15-methyl-hexadecanoyl, iso-C17)  (cytosol)
   Genes: 585517.3.peg.1329

98. isoheptadecanoyl-CDPdiacylglycerolsn-glycerol-3-phosphate 3-phosphatidyltransferase
   CDP-1,2-diisoheptadecanoylglycerol (15-methyl-hexadecanoyl, iso-C17) + Glycerol 3-phosphate -> proton + CMP + Phosphatidylglycerophosphate (15-methyl-hexadecanoyl, iso-C17)  (cytosol)
   Genes: 585517.3.peg.976

99. isoheptadecanoyl-Phosphatidylglycerophosphate phosphohydrolase
   Water + Phosphatidylglycerophosphate (15-methyl-hexadecanoyl, iso-C17) -> hydrogenphosphate + Phosphatidylglycerol (15-methyl-hexadecanoyl, iso-C17)  (cytosol)
   Genes: 585517.3.peg.1559

100. glycerol-3-phosphate dehydrogenase (NAD), EC 1.1.1.8, 1.1.1.94
   Nicotinamide adenine dinucleotide + Glycerol 3-phosphate <-> proton + Nicotinamide adenine dinucleotide - reduced + Dihydroxyacetone phosphate  (cytosol)
   Genes: 585517.3.peg.1202

101. alkaline phosphatase, EC 3.1.3, 3.1.3.1, 3.1.3.2
   Water + Dihydroxyacetone phosphate -> hydrogenphosphate + glycerone  (cytosol)
   Genes: 585517.3.peg.228

102. glycerol-3-phosphate dehydrogenase (NADP), EC 1.1.1.94
   Nicotinamide adenine dinucleotide phosphate + Glycerol 3-phosphate <-> proton + Nicotinamide adenine dinucleotide phosphate - reduced + Dihydroxyacetone phosphate  (cytosol)
   Genes: 585517.3.peg.1202

103. apolipoprotein N acyl transferase
   Water + Acetyl-CoA + 2,3,4,5-Tetrahydrodipicolinate <-> Coenzyme A + N Acetyl L 2 amino 6 oxopimelate  (cytosol)
   Genes: 585517.3.peg.1257

104. diacylglycerol kinase (n-C12:0)
   ATP + 1,2-Diacyl-sn-glycerol (didodecanoyl, n-C12:0) -> proton + ADP + 1,2-didodecanoyl-sn-glycerol 3-phosphate  (cytosol)
   Genes: 585517.3.peg.1377

105. diacylglycerol kinase (n-C14:0)
   ATP + 1,2-Diacyl-sn-glycerol (ditetradecanoyl, n-C14:0) -> proton + ADP + 1,2-ditetradecanoyl-sn-glycerol 3-phosphate  (cytosol)
   Genes: 585517.3.peg.1377

106. diacylglycerol kinase (n-C14:1)
   ATP + 1,2-Diacyl-sn-glycerol (ditetradec-7-enoyl, n-C14:1) -> proton + ADP + 1,2-ditetradec-7-enoyl-sn-glycerol 3-phosphate  (cytosol)
   Genes: 585517.3.peg.1377

107. diacylglycerol kinase (n-C16:0), EC 2.7.1.107
   ATP + 1,2-Diacyl-sn-glycerol (dihexadecanoyl, n-C16:0) -> proton + ADP + 1,2-dihexadecanoyl-sn-glycerol 3-phosphate  (cytosol)
   Genes: 585517.3.peg.1377

108. diacylglycerol kinase (n-C16:1)
   ATP + 1,2-Diacyl-sn-glycerol (dihexadec-9-enoyl, n-C16:1) -> proton + ADP + 1,2-dihexadec-9-enoyl-sn-glycerol 3-phosphate  (cytosol)
   Genes: 585517.3.peg.1377

109. diacylglycerol kinase (n-C18:0)
   ATP + 1,2-Diacyl-sn-glycerol (dioctadecanoyl, n-C18:0) -> proton + ADP + 1,2-dioctadecanoyl-sn-glycerol 3-phosphate  (cytosol)
   Genes: 585517.3.peg.1377

110. diacylglycerol kinase (n-C18:1)
   ATP + 1,2-Diacyl-sn-glycerol (dioctadec-11-enoyl, n-C18:1) -> proton + ADP + 1,2-dioctadec-11-enoyl-sn-glycerol 3-phosphate  (cytosol)
   Genes: 585517.3.peg.1377

111. Glycerophosphodiester phosphodiesterase (Glycerophosphocholine), EC 3.1.4.2, 3.1.4.46
   Water + sn-Glycero-3-phosphocholine -> proton + Glycerol 3-phosphate + Choline  (cytosol)
   Genes: 585517.3.peg.471

112. anteisoheptadecanoyl-Diacylglycerol kinase
   ATP + 1,2-Dianteisoheptadecanoyl-sn-glycerol -> proton + ADP + 1,2-dianteisoheptadecanoyl-sn-glycerol 3-phosphate (14-methyl-hexadecanoyl, anteiso-C17)  (cytosol)
   Genes: 585517.3.peg.1377

113. anteisopentadecanoyl-Diacylglycerol kinase
   ATP + 1,2-Dianteisopentadecanoyl-sn-glycerol -> proton + ADP + 1,2-dianteisopentadecanoyl-sn-glycerol 3-phosphate (12-methyl-tetradecanoyl, anteiso-C15)  (cytosol)
   Genes: 585517.3.peg.1377

114. isoheptadecanoyl-Diacylglycerol kinase
   ATP + 1,2-Diisoheptadecanoyl-sn-glycerol -> proton + ADP + 1,2-diisoheptadecanoyl-sn-glycerol 3-phosphate (15-methyl-hexadecanoyl, iso-C17)  (cytosol)
   Genes: 585517.3.peg.1377

115. isohexadecanoyl-Diacylglycerol kinase
   ATP + 1,2-Diisohexadecanoyl-sn-glycerol -> proton + ADP + 1,2-diisohexadecanoyl-sn-glycerol 3-phosphate (14-methyl-pentadecanoyl, iso-C16)  (cytosol)
   Genes: 585517.3.peg.1377

116. isopentadecanoyl-Diacylglycerol kinase
   ATP + 1,2-Diisopentadecanoyl-sn-glycerol -> proton + ADP + 1,2-diisopentadecanoyl-sn-glycerol 3-phosphate (13-methyl-tetradecanoyl, iso-C15)  (cytosol)
   Genes: 585517.3.peg.1377

117. isotetradecanoyl-Diacylglycerol kinase
   ATP + 1,2-Diisotetradecanoyl-sn-glycerol -> proton + ADP + 1,2-diisotetradecanoyl-sn-glycerol 3-phosphate (12-methyl-tridecanoyl, iso-C14)  (cytosol)
   Genes: 585517.3.peg.1377

118. Lysophospholipase L1 (2-acylglycerophosphoethanolamine, n-C12:0)
   Water + 1-Acyl-sn-glycero-3-phosphoethanolamine (n-C12:0) -> proton + laurate + sn-Glycero-3-phosphoethanolamine  (cytosol)
   Genes: 585517.3.peg.142

119. Glycerophosphodiester phosphodiesterase (Glycerophosphoethanolamine), EC 3.1.4.2, 3.1.4.46
   Water + sn-Glycero-3-phosphoethanolamine -> proton + Glycerol 3-phosphate + Ethanolamine  (cytosol)
   Genes: 585517.3.peg.471

120. Lysophospholipase L1 (2-acylglycerophosphoethanolamine, n-C14:0)
   Water + 1-Acyl-sn-glycero-3-phosphoethanolamine (n-C14:0) -> proton + sn-Glycero-3-phosphoethanolamine + tetradecanoate (n-C14:0)  (cytosol)
   Genes: 585517.3.peg.142

121. Lysophospholipase L1 (2-acylglycerophosphoethanolamine, n-C14:1)
   Water + 1-Acyl-sn-glycero-3-phosphoethanolamine (n-C14:1) -> proton + sn-Glycero-3-phosphoethanolamine + tetradecenoate (n-C14:1)  (cytosol)
   Genes: 585517.3.peg.142

122. Lysophospholipase L1 (2-acylglycerophosphoethanolamine, n-C16:0)
   Water + 1-Acyl-sn-glycero-3-phosphoethanolamine (n-C16:0) -> proton + sn-Glycero-3-phosphoethanolamine + Hexadecanoate (n-C16:0)  (cytosol)
   Genes: 585517.3.peg.142

123. Lysophospholipase L1 (2-acylglycerophosphoethanolamine, n-C16:1)
   Water + 1-Acyl-sn-glycero-3-phosphoethanolamine (n-C16:1) -> proton + sn-Glycero-3-phosphoethanolamine + Hexadecenoate (n-C16:1)  (cytosol)
   Genes: 585517.3.peg.142

124. Lysophospholipase L1 (2-acylglycerophosphoethanolamine, n-C18:0)
   Water + 1-Acyl-sn-glycero-3-phosphoethanolamine (n-C18:0) -> proton + sn-Glycero-3-phosphoethanolamine + octadecanoate (n-C18:0)  (cytosol)
   Genes: 585517.3.peg.142

125. Lysophospholipase L1 (2-acylglycerophosphoethanolamine, n-C18:1)
   Water + 1-Acyl-sn-glycero-3-phosphoethanolamine (n-C18:1) -> proton + sn-Glycero-3-phosphoethanolamine + octadecenoate (n-C18:1)  (cytosol)
   Genes: 585517.3.peg.142

126. Lysophospholipase L1 (2-acylglycerophosphoglycerol, n-C12:0)
   Water + 1-Acyl-sn-glycero-3-phosphoglycerol (n-C12:0) -> proton + laurate + Glycerophosphoglycerol  (cytosol)
   Genes: 585517.3.peg.142

127. Glycerophosphodiester phosphodiesterase (Glycerophosphoglycerol), EC 3.1.4.46
   Water + Glycerophosphoglycerol -> proton + Glycerol + Glycerol 3-phosphate  (cytosol)
   Genes: 585517.3.peg.471

128. Lysophospholipase L1 (2-acylglycerophosphoglycerol, n-C14:0)
   Water + 1-Acyl-sn-glycero-3-phosphoglycerol (n-C14:0) -> proton + Glycerophosphoglycerol + tetradecanoate (n-C14:0)  (cytosol)
   Genes: 585517.3.peg.142

129. Lysophospholipase L1 (2-acylglycerophosphoglycerol, n-C14:1)
   Water + 1-Acyl-sn-glycero-3-phosphoglycerol (n-C14:1) -> proton + Glycerophosphoglycerol + tetradecenoate (n-C14:1)  (cytosol)
   Genes: 585517.3.peg.142

130. Lysophospholipase L1 (2-acylglycerophosphoglycerol, n-C16:0)
   Water + 1-Acyl-sn-glycero-3-phosphoglycerol (n-C16:0) -> proton + Glycerophosphoglycerol + Hexadecanoate (n-C16:0)  (cytosol)
   Genes: 585517.3.peg.142

131. Lysophospholipase L1 (2-acylglycerophosphoglycerol, n-C16:1)
   Water + 1-Acyl-sn-glycero-3-phosphoglycerol (n-C16:1) -> proton + Glycerophosphoglycerol + Hexadecenoate (n-C16:1)  (cytosol)
   Genes: 585517.3.peg.142

132. Lysophospholipase L1 (2-acylglycerophosphoglycerol, n-C18:0)
   Water + 1-Acyl-sn-glycero-3-phosphoglycerol (n-C18:0) -> proton + Glycerophosphoglycerol + octadecanoate (n-C18:0)  (cytosol)
   Genes: 585517.3.peg.142

133. Lysophospholipase L1 (2-acylglycerophosphoglycerol, n-C18:1)
   Water + 1-Acyl-sn-glycero-3-phosphoglycerol (n-C18:1) -> proton + Glycerophosphoglycerol + octadecenoate (n-C18:1)  (cytosol)
   Genes: 585517.3.peg.142

134. Lysophospholipase L2 (2-acylglycerophosphotidate, n-C12:0), EC 3.1.1.5
   Water + 2-dodecanoyl-sn-glycerol 3-phosphate -> 2 proton + laurate + Glycerol 3-phosphate  (cytosol)
   Genes: 585517.3.peg.142

135. Lysophospholipase L2 (2-acylglycerophosphotidate, n-C14:0), EC 3.1.1.5
   Water + 2-tetradecanoyl-sn-glycerol 3-phosphate -> 2 proton + Glycerol 3-phosphate + tetradecanoate (n-C14:0)  (cytosol)
   Genes: 585517.3.peg.142

136. Lysophospholipase L2 (2-acylglycerophosphotidate, n-C14:1), EC 3.1.1.5
   Water + 2-tetradec-7-enoyl-sn-glycerol 3-phosphate -> 2 proton + Glycerol 3-phosphate + tetradecenoate (n-C14:1)  (cytosol)
   Genes: 585517.3.peg.142

137. Lysophospholipase L2 (2-acylglycerophosphotidate, n-C16:0), EC 3.1.1.5
   Water + 2-hexadecanoyl-sn-glycerol 3-phosphate -> 2 proton + Glycerol 3-phosphate + Hexadecanoate (n-C16:0)  (cytosol)
   Genes: 585517.3.peg.142

138. Lysophospholipase L2 (2-acylglycerophosphotidate, n-C16:1)
   Water + 2-hexadec-9-enoyl-sn-glycerol 3-phosphate -> 2 proton + Glycerol 3-phosphate + Hexadecenoate (n-C16:1)  (cytosol)
   Genes: 585517.3.peg.142

139. Lysophospholipase L2 (2-acylglycerophosphotidate, n-C18:0), EC 3.1.1.5
   Water + 2-octadecanoyl-sn-glycerol 3-phosphate -> 2 proton + Glycerol 3-phosphate + octadecanoate (n-C18:0)  (cytosol)
   Genes: 585517.3.peg.142

140. Lysophospholipase L2 (2-acylglycerophosphotidate, n-C18:1)
   Water + 2-octadec-11-enoyl-sn-glycerol 3-phosphate -> 2 proton + Glycerol 3-phosphate + octadecenoate (n-C18:1)  (cytosol)
   Genes: 585517.3.peg.142

141. Lysophospholipase L2 (2-acylglycerophosphoethanolamine, n-C12:0)
   Water + 2-Acyl-sn-glycero-3-phosphoethanolamine (n-C12:0) -> proton + laurate + sn-Glycero-3-phosphoethanolamine  (cytosol)
   Genes: 585517.3.peg.142

142. Lysophospholipase L2 (2-acylglycerophosphoethanolamine, n-C14:0)
   Water + 2-Acyl-sn-glycero-3-phosphoethanolamine (n-C14:0) -> proton + sn-Glycero-3-phosphoethanolamine + tetradecanoate (n-C14:0)  (cytosol)
   Genes: 585517.3.peg.142

143. Lysophospholipase L2 (2-acylglycerophosphoethanolamine, n-C14:1)
   Water + 2-Acyl-sn-glycero-3-phosphoethanolamine (n-C14:1) -> proton + sn-Glycero-3-phosphoethanolamine + tetradecenoate (n-C14:1)  (cytosol)
   Genes: 585517.3.peg.142

144. Lysophospholipase L2 (2-acylglycerophosphoethanolamine, n-C16:0), EC 3.1.1.5
   Water + 2-Acyl-sn-glycero-3-phosphoethanolamine (n-C16:0) -> proton + sn-Glycero-3-phosphoethanolamine + Hexadecanoate (n-C16:0)  (cytosol)
   Genes: 585517.3.peg.142

145. Lysophospholipase L2 (2-acylglycerophosphoethanolamine, n-C16:1)
   Water + 2-Acyl-sn-glycero-3-phosphoethanolamine (n-C16:1) -> proton + sn-Glycero-3-phosphoethanolamine + Hexadecenoate (n-C16:1)  (cytosol)
   Genes: 585517.3.peg.142

146. Lysophospholipase L2 (2-acylglycerophosphoethanolamine, n-C18:0), EC 3.1.1.5
   Water + 2-Acyl-sn-glycero-3-phosphoethanolamine (n-C18:0) -> proton + sn-Glycero-3-phosphoethanolamine + octadecanoate (n-C18:0)  (cytosol)
   Genes: 585517.3.peg.142

147. Lysophospholipase L2 (2-acylglycerophosphoethanolamine, n-C18:1)
   Water + 2-Acyl-sn-glycero-3-phosphoethanolamine (n-C18:1) -> proton + sn-Glycero-3-phosphoethanolamine + octadecenoate (n-C18:1)  (cytosol)
   Genes: 585517.3.peg.142

148. Lysophospholipase L2 (2-acylglycerophosphoglycerol, n-C12:0)
   Water + 2-Acyl-sn-glycero-3-phosphoglycerol (n-C12:0) -> proton + laurate + Glycerophosphoglycerol  (cytosol)
   Genes: 585517.3.peg.142

149. Lysophospholipase L2 (2-acylglycerophosphoglycerol, n-C14:0)
   Water + 2-Acyl-sn-glycero-3-phosphoglycerol (n-C14:0) -> proton + Glycerophosphoglycerol + tetradecanoate (n-C14:0)  (cytosol)
   Genes: 585517.3.peg.142

150. Lysophospholipase L2 (2-acylglycerophosphoglycerol, n-C14:1)
   Water + 2-Acyl-sn-glycero-3-phosphoglycerol (n-C14:1) -> proton + Glycerophosphoglycerol + tetradecenoate (n-C14:1)  (cytosol)
   Genes: 585517.3.peg.142

151. Lysophospholipase L2 (2-acylglycerophosphoglycerol, n-C16:0)
   Water + 2-Acyl-sn-glycero-3-phosphoglycerol (n-C16:0) -> proton + Glycerophosphoglycerol + Hexadecanoate (n-C16:0)  (cytosol)
   Genes: 585517.3.peg.142

152. Lysophospholipase L2 (2-acylglycerophosphoglycerol, n-C16:1)
   Water + 2-Acyl-sn-glycero-3-phosphoglycerol (n-C16:1) -> proton + Glycerophosphoglycerol + Hexadecenoate (n-C16:1)  (cytosol)
   Genes: 585517.3.peg.142

153. Lysophospholipase L2 (2-acylglycerophosphoglycerol, n-C18:0)
   Water + 2-Acyl-sn-glycero-3-phosphoglycerol (n-C18:0) -> proton + Glycerophosphoglycerol + octadecanoate (n-C18:0)  (cytosol)
   Genes: 585517.3.peg.142

154. Lysophospholipase L2 (2-acylglycerophosphoglycerol, n-C18:1)
   Water + 2-Acyl-sn-glycero-3-phosphoglycerol (n-C18:1) -> proton + Glycerophosphoglycerol + octadecenoate (n-C18:1)  (cytosol)
   Genes: 585517.3.peg.142